One subsystem of Path2Models BMID000000141505, a genome-scale metabolic model of Citrobacter koseri (strain ATCC BAA-895 / CDC 4225-83 / SGSC4696): 3 reactions and 3 genes.
The model assigns no subsystems; reactions are grouped by the KEGG pathway of their KEGG reaction, so a group may be only a fragment of its pathway. Arrows are two-way because the pipeline did not curate directions.

1. dienelactone hydrolase, EC 3.1.1.45
   H2O + 3-Chloro-2-methyldienelactone ⇌ H(+) + 3-chloro-2-methyl-maleylacetate  (intracellular)
   Genes: CKO_RS00780 or yghX

2. dienelactone hydrolase, EC 3.1.1.-, 3.1.1.45
   H2O + 2-chloro-5-methyl-dienelactone ⇌ H(+) + 2-chloro-5-methyl-maleylacetate  (intracellular)
   Genes: CKO_RS00780 or yghX

3. Toluene,NADPH:oxogen oxidoreductase (3-hydroxylating), EC 1.14.13.-
   H2O + 3-phenylphenol + NADP(+) ⇌ H(+) + dioxygen + NADPH + toluene  (intracellular)
   Genes: tolQ

Genes: CKO_RS00780, yghX, tolQ

Subsystem: Toluene degradation